cholesterol degradation to androstenedione II (cholesterol dehydrogenase) in an organism or community that the file does not name
Subsystem of MJR8396C (wtscott31/megasphaera-mjr8396c-gem), a genome-scale metabolic model of an organism or community that the file does not name. It holds 41 reactions and 3 genes.

1. Succinyl-CoA:acetyl-CoA C-acyltransferase, EC 2.3.1.16, 2.3.1.9
   CoA + 3-Oxoadipyl-CoA → Acetyl-CoA + Succinyl-CoA  (cytosol)
   Genes: KQ958188_1_35 or KQ958188_1_36
   KEGG R00829; MetaNetX MNXR94967

2. acetyl-CoA:propanoyl-CoA 2-C-acetyltransferase, EC 2.3.1.16, 2.3.1.9
   Acetyl-CoA + Propionyl-CoA ⇌ CoA + 2-Methylacetoacetyl-CoA  (cytosol)
   Genes: KQ958188_1_35 or KQ958188_1_36
   KEGG R00927; MetaNetX MNXR95195

3. butanoyl-CoA:acetyl-CoA C-butanoyltransferase, EC 2.3.1.16, 2.3.1.9
   Acetyl-CoA + Butyryl-CoA ⇌ CoA + 3-Oxohexanoyl-CoA  (cytosol)
   Genes: KQ958188_1_35 or KQ958188_1_36
   KEGG R01177; MetaNetX MNXR95196

4. (S)-Hydroxyhexanoyl-CoA:NAD+ oxidoreductase, EC 1.1.1.35
   NAD + (S)-Hydroxyhexanoyl-CoA ⇌ H+ + NADH + 3-Oxohexanoyl-CoA  (cytosol)
   Genes: KQ958153_1_22
   KEGG R04748; MetaNetX MNXR100543

5. Octanoyl-CoA:acetyl-CoA C-acyltransferase, EC 2.3.1.16, 2.3.1.9
   Acetyl-CoA + Octanoyl-CoA ⇌ CoA + 3-Oxodecanoyl-CoA  (cytosol)
   Genes: KQ958188_1_35 or KQ958188_1_36
   KEGG R03778; MetaNetX MNXR95198

6. (S)-Hydroxydecanoyl-CoA:NAD+ oxidoreductase, EC 1.1.1.35
   NAD + (S)-Hydroxydecanoyl-CoA ⇌ H+ + NADH + 3-Oxodecanoyl-CoA  (cytosol)
   Genes: KQ958153_1_22
   KEGG R04743; MetaNetX MNXR100545

7. myristoyl-CoA:acetylCoA C-myristoyltransferase, EC 2.3.1.16, 2.3.1.9
   Acetyl-CoA + Myristoyl-CoA ⇌ CoA + 3-Oxopalmitoyl-CoA  (cytosol)
   Genes: KQ958188_1_35 or KQ958188_1_36
   KEGG R03991; MetaNetX MNXR95203

8. (S)-3-Hydroxyhexadecanoyl-CoA:NAD+ oxidoreductase, EC 1.1.1.35
   NAD + (S)-3-Hydroxyhexadecanoyl-CoA ⇌ H+ + NADH + 3-Oxopalmitoyl-CoA  (cytosol)
   Genes: KQ958153_1_22
   KEGG R04737; MetaNetX MNXR100548

9. Decanoyl-CoA:acetyl-CoA C-acyltransferase, EC 2.3.1.16, 2.3.1.9
   Acetyl-CoA + Decanoyl-CoA ⇌ CoA + 3-Oxododecanoyl-CoA  (cytosol)
   Genes: KQ958188_1_35 or KQ958188_1_36
   KEGG R04742; MetaNetX MNXR95200

10. (S)-3-Hydroxydodecanoyl-CoA:NAD+ oxidoreductase, EC 1.1.1.35
   NAD + (S)-3-Hydroxydodecanoyl-CoA ⇌ H+ + NADH + 3-Oxododecanoyl-CoA  (cytosol)
   Genes: KQ958153_1_22
   KEGG R04741; MetaNetX MNXR100546

11. Hexanoyl-CoA:acetyl-CoA C-acyltransferase, EC 2.3.1.16, 2.3.1.9
   Acetyl-CoA + Hexanoyl-CoA ⇌ CoA + 3-Oxooctanoyl-CoA  (cytosol)
   Genes: KQ958188_1_35 or KQ958188_1_36
   KEGG R04747; MetaNetX MNXR109092

12. (S)-Hydroxyoctanoyl-CoA:NAD+ oxidoreductase, EC 1.1.1.35
   NAD + (S)-Hydroxyoctanoyl-CoA ⇌ H+ + NADH + 3-Oxooctanoyl-CoA  (cytosol)
   Genes: KQ958153_1_22
   KEGG R04745; MetaNetX MNXR100544

13. rxn03796, EC 2.3.1.16, 2.3.1.9
   CoA + Benzoyl acetyl-CoA ⇌ H+ + Acetyl-CoA + Benzoyl-CoA  (cytosol)
   Genes: KQ958188_1_35 or KQ958188_1_36
   KEGG R05506; MetaNetX MNXR109642

14. Acyl-CoA:acetyl-CoA C-acyltransferase, EC 2.3.1.16, 2.3.1.9
   Acetyl-CoA + Acyl-CoA ⇌ CoA + 3-Oxoacyl-CoA  (cytosol)
   Genes: KQ958188_1_35 or KQ958188_1_36
   KEGG R00391; MetaNetX MNXR100928

15. (3S)-3-Hydroxyacyl-CoA:NAD+ oxidoreductase, EC 1.1.1.35
   NAD + (S)-3-Hydroxyacyl-CoA ⇌ H+ + NADH + 3-Oxoacyl-CoA  (cytosol)
   Genes: KQ958153_1_22
   KEGG R01778; MetaNetX MNXR100551

16. Lauroyl-CoA:acetyl-CoA C-acyltransferase, EC 2.3.1.16, 2.3.1.9
   Acetyl-CoA + Lauroyl-CoA ⇌ CoA + 3-Oxotetradecanoyl-CoA  (cytosol)
   Genes: KQ958188_1_35 or KQ958188_1_36
   KEGG R03858; MetaNetX MNXR95201

17. (S)-3-Hydroxytetradecanoyl-CoA:NAD+ oxidoreductase, EC 1.1.1.35
   H+ + NADH + 3-Oxotetradecanoyl-CoA → NAD + (S)-3-Hydroxytetradecanoyl-CoA  (cytosol)
   Genes: KQ958153_1_22
   KEGG R04739; MetaNetX MNXR100547

18. rxn07681, EC 2.3.1.16, 2.3.1.9
   Acetyl-CoA + OPC6-CoA ⇌ CoA + 3-Oxo-OPC8-CoA  (cytosol)
   Genes: KQ958188_1_35 or KQ958188_1_36
   KEGG R07891; MetaNetX MNXR111474

19. rxn07680, EC 1.1.1.35
   NAD + 3-Hydroxy-OPC8-CoA ⇌ H+ + NADH + 3-Oxo-OPC8-CoA  (cytosol)
   Genes: KQ958153_1_22
   KEGG R07890; MetaNetX MNXR111473

20. rxn07685, EC 2.3.1.16, 2.3.1.9
   Acetyl-CoA + OPC4-CoA ⇌ CoA + 3-Oxo-OPC6-CoA  (cytosol)
   Genes: KQ958188_1_35 or KQ958188_1_36
   KEGG R07895; MetaNetX MNXR111478

21. rxn07684, EC 1.1.1.35
   NAD + 3-Hydroxy-OPC6-CoA ⇌ H+ + NADH + 3-Oxo-OPC6-CoA  (cytosol)
   Genes: KQ958153_1_22
   KEGG R07894; MetaNetX MNXR111477

22. rxn07689, EC 2.3.1.16, 2.3.1.9
   Acetyl-CoA + (+)-7-Isojasmonic acid CoA ⇌ CoA + 3-Oxo-OPC4-CoA  (cytosol)
   Genes: KQ958188_1_35 or KQ958188_1_36
   KEGG R07899; MetaNetX MNXR111482

23. rxn07688, EC 1.1.1.35
   NAD + 3-Hydroxy-OPC4-CoA ⇌ H+ + NADH + 3-Oxo-OPC4-CoA  (cytosol)
   Genes: KQ958153_1_22
   KEGG R07898; MetaNetX MNXR111481

24. rxn07727, EC 2.3.1.16, 2.3.1.9
   Acetyl-CoA + (4Z,7Z,10Z,13Z,16Z,19Z)-Docosahexaenoyl-CoA ⇌ CoA + (6Z,9Z,12Z,15Z,18Z,21Z)-3-Oxotetracosahexa-6,9,12,15,18,21-enoyl-CoA  (cytosol)
   Genes: KQ958188_1_35 or KQ958188_1_36
   KEGG R07937; MetaNetX MNXR111520

25. rxn07743, EC 2.3.1.16, 2.3.1.9
   Acetyl-CoA + (4Z,7Z,10Z,13Z,16Z)-Docosapentaenoyl-CoA ⇌ CoA + (6Z,9Z,12Z,15Z,18Z)-3-Oxotetracosapenta-6,9,12,15,18-enoyl-CoA  (cytosol)
   Genes: KQ958188_1_35 or KQ958188_1_36
   KEGG R07953; MetaNetX MNXR111536

26. 7-methyl-3-oxo-6-octenoyl-CoA:acetyl-CoA C-acyltransferase, EC 2.3.1.16, 2.3.1.9
   CoA + 7-Methyl-3-oxo-6-octenoyl-CoA ⇌ Acetyl-CoA + 5-Methylhex-4-enoyl-CoA  (cytosol)
   Genes: KQ958188_1_35 or KQ958188_1_36
   KEGG R08091; MetaNetX MNXR111670

27. 3-methylcrotonyl-CoA:acetyl-CoA C-acyltransferase, EC 2.3.1.16, 2.3.1.9
   CoA + 5-Methyl-3-oxo-4-hexenoyl-CoA ⇌ H+ + Acetyl-CoA + Dimethylacryloyl-CoA  (cytosol)
   Genes: KQ958188_1_35 or KQ958188_1_36
   KEGG R08095; MetaNetX MNXR111674

28. (S)-3-Hydroxybutanoyl-CoA:NAD+ oxidoreductase, EC 1.1.1.35
   NAD + (S)-3-Hydroxybutyryl-CoA ⇌ H+ + NADH + Acetoacetyl-CoA  (cytosol)
   Genes: KQ958153_1_22
   KEGG R01975; MetaNetX MNXR100541

29. 3alpha,7alpha,24-trihydroxy-5beta-cholestanoyl-CoA:NAD+ oxidoreductase, EC 1.1.1.35
   NAD + 3alpha,7alpha,24-Trihydroxy-5beta-cholestanoyl-CoA ⇌ H+ + NADH + 3alpha,7alpha-Dihydroxy-5beta-24-oxocholestanoyl-CoA  (cytosol)
   Genes: KQ958153_1_22
   KEGG R04810; MetaNetX MNXR109134

30. acetyl-CoA C-acyltransferase, putative / 3-ketoacyl-CoA thiolase, putative, EC 2.3.1.16, 2.3.1.9
   CoA + 3alpha,7alpha-Dihydroxy-5beta-24-oxocholestanoyl-CoA → Propionyl-CoA + Chenodeoxyglycocholoyl-CoA  (cytosol)
   Genes: KQ958188_1_35 or KQ958188_1_36

31. 3alpha,7alpha,12alpha-trihydroxy-5beta-cholanoyl-CoA:propanoyl-CoA C-acyltransferase, EC 2.3.1.176
   Propionyl-CoA + Choloyl-CoA ⇌ CoA + 3alpha,7alpha,12alpha-Trihydroxy-5beta-24-oxocholestanoyl-CoA  (cytosol)
   Genes: KQ958188_1_35
   KEGG R03719; MetaNetX MNXR108369

32. 3alpha,7alpha,12alpha,24-tetrahydroxy-5beta-cholestanoyl-CoA:NAD+ oxidoreductase, EC 1.1.1.35
   NAD + 3alpha,7alpha,12alpha,24-Tetrahydroxy-5beta-cholestanoyl-CoA ⇌ H+ + NADH + 3alpha,7alpha,12alpha-Trihydroxy-5beta-24-oxocholestanoyl-CoA  (cytosol)
   Genes: KQ958153_1_22
   KEGG R04812; MetaNetX MNXR109136

33. 3alpha,7alpha,12alpha,24-tetrahydroxy-5beta-cholestanoyl-CoA:NAD+ oxidoreductase, EC 1.1.1.35
   NAD + (24R,25R)-3alpha,7alpha,12alpha,24-Tetrahydroxy-5beta-cholestan-26- oyl-CoA ⇌ H+ + NADH + 3alpha,7alpha,12alpha-Trihydroxy-5beta-24-oxocholestanoyl-CoA  (cytosol)
   Genes: KQ958153_1_22

34. 4,8,12-Trimethyltridecanoyl-CoA:propanoyl-CoA C2-4,8,12-trimethyltridecanoyltransferase, EC 2.3.1.176
   Propionyl-CoA + 4,8,12-Trimethyltridecanoyl-CoA ⇌ CoA + 3-Oxopristanoyl-CoA  (cytosol)
   Genes: KQ958188_1_35
   KEGG R05330; MetaNetX MNXR109488

35. Propanoyl-CoA:acetyl-CoA C-acyltransferase, EC 2.3.1.176
   Propionyl-CoA + Chenodeoxycholoyl-CoA ⇌ CoA + 3alpha,7alpha-Dihydroxy-5beta-24-oxocholestanoyl-CoA  (cytosol)
   Genes: KQ958188_1_35
   KEGG R04811; MetaNetX MNXR109135

36. (3S)-3-Hydroxyacyl-CoA:NAD+ oxidoreductase, EC 1.1.1.35
   NAD + (Hydroxymethylphenyl)succinyl-CoA ⇌ H+ + NADH + Benzoylsuccinyl-CoA  (cytosol)
   Genes: KQ958153_1_22
   KEGG R05575; MetaNetX MNXR109693

37. (S)-3-hydroxyacyl-CoA:NAD+ oxidoreductase, EC 1.1.1.157
   H+ + NADH + 3-Oxoadipyl-CoA → NAD + (3S)-3-Hydroxyadipyl-CoA  (cytosol)
   Genes: KQ958153_1_22
   KEGG R06941; MetaNetX MNXR100555

38. 3-hydroxy-5-methylhex-4-enoyl-CoA:NAD+ oxidoreductase, EC 1.1.1.35
   NAD + 3-Hydroxy-5-methylhex-4-enoyl-CoA ⇌ H+ + NADH + 5-Methyl-3-oxo-4-hexenoyl-CoA  (cytosol)
   Genes: KQ958153_1_22
   KEGG R08094; MetaNetX MNXR111673

39. 3-hydroxyacyl-CoA dehydrogenase (3-oxooctadecanoyl-CoA), EC 1.1.1.35
   NAD + (S)-3-Hydroxyoctadecanoyl-CoA → H+ + NADH + 3-Oxostearoyl-CoA  (cytosol)
   Genes: KQ958153_1_22

40. 3-ketoacyl-CoA thiolase, EC 2.3.1.16, 2.3.1.9
   CoA + 3-Oxostearoyl-CoA → H+ + Acetyl-CoA + Palmitoyl-CoA  (cytosol)
   Genes: KQ958188_1_35 or KQ958188_1_36

41. 3-Hydroxy-2-methylpropanoate:NAD+ oxidoreductase, EC 1.1.1.35
   NAD + (2R)-3-hydroxy-2-methylpropanoate ⇌ H+ + NADH + (2S)-2-methyl-3-oxopropanoate  (cytosol)
   Genes: KQ958153_1_22

Genes: KQ958188_1_35, KQ958188_1_36, KQ958153_1_22